KBase model GCF_000190435.1: Glycolysis / Gluconeogenesis
Organism: Sphaerochaeta globosa str. Buddy
18 reactions and 26 genes.
The model file names no subsystems; reactions are grouped by the subsystem or pathway that their identifiers have in BiGG, VMH, KEGG or MetaCyc, so a group may be only a fragment of its pathway.

1. ATP:pyruvate 2-O-phosphotransferase (rxn00148_c0), EC 2.7.1.40
   ATP + Pyruvate ⇌ ADP + Phosphoenolpyruvate + H+  (cytosol)
   Genes: SPIBUDDY_RS13935 and SPIBUDDY_RS08080
   KEGG R00200

2. 2-phospho-D-glycerate hydro-lyase (phosphoenolpyruvate-forming) (rxn00459_c0), EC 4.2.1.11
   2-Phospho-D-glycerate ⇌ H2O + Phosphoenolpyruvate  (cytosol)
   Genes: SPIBUDDY_RS11415
   KEGG R00658

3. D-Glyceraldehyde-3-phosphate:NAD+ oxidoreductase(phosphorylating) (rxn00781_c0), EC 1.2.1.12, 1.2.1.59
   NAD + Phosphate + Glyceraldehyde3-phosphate ⇌ NADH + H+ + 1,3-Bisphospho-D-glycerate  (cytosol)
   Genes: SPIBUDDY_RS07320
   KEGG R01061

4. ATP:3-phospho-D-glycerate 1-phosphotransferase (rxn01100_c0), EC 2.7.2.3
   ATP + 3-Phosphoglycerate ⇌ ADP + 1,3-Bisphospho-D-glycerate  (cytosol)
   Genes: SPIBUDDY_RS07315
   KEGG R01512

5. GTP:oxaloacetate carboxy-lyase (adding GTP;phosphoenolpyruvate-forming) (rxn00305_c0), EC 4.1.1.32
   Oxaloacetate + GTP → CO2 + GDP + Phosphoenolpyruvate  (cytosol)
   Genes: SPIBUDDY_RS13745
   KEGG R00431

6. D-glyceraldehyde-3-phosphate aldose-ketose-isomerase (rxn00747_c0), EC 5.3.1.1
   Glyceraldehyde3-phosphate ⇌ Glycerone-phosphate  (cytosol)
   Genes: SPIBUDDY_RS07310 and SPIBUDDY_RS02865
   KEGG R01015

7. glycogen synthase (ADPGlc) (rxn08615_c0), EC 2.4.1.21
   ADPglucose + glycogen(n-1) ⇌ ADP + Glycogen  (cytosol)
   Genes: SPIBUDDY_RS09655

8. acetyl-CoA:enzyme N6-(dihydrolipoyl)lysine S-acetyltransferase (rxn01871_c0), EC 2.3.1.12
   Acetyl-CoA + Dihydrolipoamide ⇌ CoA + S-Acetyldihydrolipoamide  (cytosol)
   Genes: SPIBUDDY_RS11310 and SPIBUDDY_RS12525
   KEGG R02569

9. 2-(alpha-Hydroxyethyl)thiamine diphosphate:lipoamide (rxn02342_c0), EC 1.2.4.1
   Lipoamide + 2-Hydroxyethyl-ThPP ⇌ TPP + S-Acetyldihydrolipoamide  (cytosol)
   Genes: SPIBUDDY_RS12530 or SPIBUDDY_RS03310
   KEGG R03270

10. pyruvate:thiamin diphosphate acetaldehydetransferase (decarboxylating) (rxn00011_c0), EC 1.2.4.1, 2.2.1.6, 4.1.1.1
   Pyruvate + TPP + H+ → CO2 + 2-Hydroxyethyl-ThPP  (cytosol)
   Genes: (SPIBUDDY_RS04830 and SPIBUDDY_RS04790) or SPIBUDDY_RS12530 or SPIBUDDY_RS03310
   KEGG R00014

11. 2-Phospho-D-glycerate 2,3-phosphomutase (rxn01106_c0), EC 5.4.2.1, 5.4.2.11, 5.4.2.12
   2-Phospho-D-glycerate ⇌ 3-Phosphoglycerate  (cytosol)
   Genes: SPIBUDDY_RS00125
   KEGG R01518

12. Ethanol:NAD+ oxidoreductase (rxn00543_c0), EC 1.1.1.1, 1.1.1.71
   NAD + Ethanol ⇌ NADH + H+ + Acetaldehyde  (cytosol)
   Genes: SPIBUDDY_RS04860 and SPIBUDDY_RS13725 and SPIBUDDY_RS11525 and SPIBUDDY_RS15035 and SPIBUDDY_RS02700
   KEGG R00754

13. Acetaldehyde:NAD+ oxidoreductase (rxn00506_c0), EC 1.2.1.3, 1.2.1.5
   H2O + NAD + Acetaldehyde → NADH + Acetate + 2 H+  (cytosol)
   Genes: SPIBUDDY_RS06305
   KEGG R00710

14. alpha-D-Glucose 6-phosphate ketol-isomerase (rxn01977_c0), EC 5.1.3.15, 5.3.1.9
   D-glucose-6-phosphate ⇌ beta-D-Glucose 6-phosphate  (cytosol)
   Genes: SPIBUDDY_RS14715 and SPIBUDDY_RS02885
   KEGG R02739

15. beta-D-Glucose 6-phosphate ketol-isomerase (rxn02380_c0), EC 5.3.1.9
   beta-D-Glucose 6-phosphate ⇌ D-fructose-6-phosphate  (cytosol)
   Genes: SPIBUDDY_RS14715 and SPIBUDDY_RS02885
   KEGG R03321

16. ATP:beta-D-glucose 6-phosphotransferase (rxn01169_c0), EC 2.7.1.1, 2.7.1.2
   ATP + beta-D-Glucose ⇌ ADP + H+ + beta-D-Glucose 6-phosphate  (cytosol)
   Genes: SPIBUDDY_RS10545
   KEGG R01600

17. D-glucose 1-epimerase (rxn01171_c0), EC 5.1.3.3
   D-Glucose ⇌ beta-D-Glucose  (cytosol)
   Genes: SPIBUDDY_RS09825
   KEGG R01602

18. alpha-D-Glucose 1-phosphate 1,6-phosphomutase (rxn00704_c0), EC 5.4.2.2, 5.4.2.5
   D-glucose-6-phosphate → Glucose-1-phosphate  (cytosol)
   KEGG R08639